One subsystem of ZS_bin_17_pep (JianfengLiu1/Biohydrogen_GEMs_iMeta), a genome-scale metabolic model of an organism or community that the file does not name: 34 reactions and 11 genes.
The model file names no subsystems; reactions are grouped by the subsystem or pathway that their identifiers have in BiGG, VMH, KEGG or MetaCyc, so a group may be only a fragment of its pathway.

1. Adenylate kinase (Inorganic triphosphate), EC 2.7.4.3
   AMP + Inorganic triphosphate <=> ADP + Diphosphate  (cytosol)
   Genes: ZS_bin_17_GM001289

2. Adenylate kinase (Inorganic triphosphate)
   AMP + Inorganic triphosphate <=> ADP + Diphosphate  (cytosol)
   Genes: ZS_bin_17_GM001289

3. NCAIR synthetase and NCAIR mutase
   5-amino-1-(5-phospho-D-ribosyl)imidazole + ATP + Bicarbonate => 5-amino-1-(5-phospho-D-ribosyl)imidazole-4-carboxylate + ADP + H+ + Phosphate  (cytosol)
   Genes: ZS_bin_17_GM000868

4. Carbamate kinase
   ATP + CO2 + Ammonium => ADP + Carbamoyl phosphate + 2 H+  (cytosol)
   Genes: ZS_bin_17_GM000307

5. DTTP cytidine 5'-phosphotransferase
   Cytidine + DTTP <=> CMP + DTDP + H+  (cytosol)
   Genes: ZS_bin_17_GM001350

6. CMP deaminase, EC 3.5.4.12
   CMP + H2O + H+ => Ammonium + UMP  (cytosol)
   Genes: ZS_bin_17_GM000780

7. CTP synthase  NH3, EC 6.3.4.2
   ATP + Ammonium + UTP => ADP + CTP + 2 H+ + Phosphate  (cytosol)
   Genes: ZS_bin_17_GM001504

8. Cytidine kinase (ATP)
   ATP + Cytidine => ADP + CMP + H+  (cytosol)
   Genes: ZS_bin_17_GM001350

9. Cytidine kinase (GTP)
   Cytidine + GTP => CMP + GDP + H+  (cytosol)
   Genes: ZS_bin_17_GM001350

10. Cytidylate kinase (dCMP,dGTP)
   Cytidine + DGTP <=> CMP + DGDP + H+  (cytosol)
   Genes: ZS_bin_17_GM001350

11. DATP cytidine 5'-phosphotransferase
   Cytidine + DATP => CMP + DADP + H+  (cytosol)
   Genes: ZS_bin_17_GM001350

12. Deoxyadenosine kinase
   ATP + Deoxyadenosine => ADP + DAMP + H+  (cytosol)
   Genes: ZS_bin_17_GM000460 or ZS_bin_17_GM001263

13. DATP uridine 5'-phosphotransferase
   DATP + Uridine => DADP + UMP + H+  (cytosol)
   Genes: ZS_bin_17_GM001350

14. DCTP cytidine 5'-phosphotransferase
   Cytidine + DCTP => CMP + DCDP + H+  (cytosol)
   Genes: ZS_bin_17_GM001350

15. ATP deoxyguanosine 5'-phosphotransferase
   ATP + Deoxyguanosine => ADP + DGMP + H+  (cytosol)
   Genes: ZS_bin_17_GM000460 or ZS_bin_17_GM001263

16. DGTP uridine 5'-phosphotransferase
   DGTP + Uridine => DGDP + UMP + H+  (cytosol)
   Genes: ZS_bin_17_GM001350

17. DTTP uridine 5'-phosphotransferase
   DTTP + Uridine => DTDP + UMP + H+  (cytosol)
   Genes: ZS_bin_17_GM001350

18. DUTP cytidine 5'-phosphotransferase
   Cytidine + DUTP => CMP + DUDP + H+  (cytosol)
   Genes: ZS_bin_17_GM001350

19. DUTP uridine 5'-phosphotransferase
   DUTP + Uridine => DUDP + UMP + H+  (cytosol)
   Genes: ZS_bin_17_GM001350

20. Nucleoside triphosphate pyrophosphorylase (ditp)
   DITP(4-) + H2O => DIMP C10H12N4O7P + Diphosphate + H+  (cytosol)
   Genes: ZS_bin_17_GM001078

21. Nucleoside triphosphate pyrophosphorylase (xtp)
   H2O + XTP => Diphosphate + Xanthosine 5'-phosphate + H+  (cytosol)
   Genes: ZS_bin_17_GM001078

22. Nucleoside triphosphate pyrophosphorylase (dgtp)
   DGTP + H2O => DGMP + Diphosphate + H+  (cytosol)
   Genes: ZS_bin_17_GM001078

23. Nucleoside triphosphate pyrophosphorylase (gtp)
   GTP + H2O => GMP + Diphosphate + H+  (cytosol)
   Genes: ZS_bin_17_GM001078

24. Nucleoside triphosphate pyrophosphorylase (utp)
   H2O + UTP => Diphosphate + UMP + H+  (cytosol)
   Genes: ZS_bin_17_GM001078

25. Nucleoside triphosphate pyrophosphorylase (itp)
   H2O + ITP => IMP + Diphosphate + H+  (cytosol)
   Genes: ZS_bin_17_GM001078

26. Thymidine kinase (ATP:thymidine)
   ATP + Thymidine => ADP + DTMP + H+  (cytosol)
   Genes: ZS_bin_17_GM000878

27. UTP cytidine 5'-phosphotransferase
   Cytidine + UTP => CMP + UDP + H+  (cytosol)
   Genes: ZS_bin_17_GM001350

28. DCTP uridine 5'-phosphotransferase
   DCTP + Uridine => DCDP + UMP + H+  (cytosol)
   Genes: ZS_bin_17_GM001350

29. UTP uridine 5'-phosphotransferase
   Uridine + UTP => UDP + UMP + H+  (cytosol)
   Genes: ZS_bin_17_GM001350

30. Uridine kinase (ATP:Uridine)
   ATP + Uridine => ADP + UMP + H+  (cytosol)
   Genes: ZS_bin_17_GM001350

31. Uridine kinase (GTP:Uridine)
   GTP + Uridine => GDP + UMP + H+  (cytosol)
   Genes: ZS_bin_17_GM001350

32. Uridine kinase (ITP:Uridine)
   ITP + Uridine => IDP + UMP + H+  (cytosol)
   Genes: ZS_bin_17_GM001350

33. Deoxyuridine kinase (ATP:Deoxyuridine)
   ATP + Deoxyuridine => ADP + DUMP + H+  (cytosol)
   Genes: ZS_bin_17_GM000878

34. 5'-nucleotidase (dUMP)
   DUMP + H2O => Deoxyuridine + Phosphate  (cytosol)
   Genes: ZS_bin_17_GM000529 or ZS_bin_17_GM000878

Genes: ZS_bin_17_GM001289, ZS_bin_17_GM000868, ZS_bin_17_GM000307, ZS_bin_17_GM001350, ZS_bin_17_GM000780, ZS_bin_17_GM001504, ZS_bin_17_GM000460, ZS_bin_17_GM001263, ZS_bin_17_GM000878, ZS_bin_17_GM000529, ZS_bin_17_GM001078

Subsystem: Nucleotide Metabolism